Organism: Homo sapiens

Pathways:
De Novo Triacylglycerol Biosynthesis TG(8:0/19:0/i-14:0) (SMP37294); De Novo Triacylglycerol Biosynthesis TG(8:0/19:0/i-15:0) (SMP37295); De Novo Triacylglycerol Biosynthesis TG(8:0/19:0/i-16:0) (SMP37296); De Novo Triacylglycerol Biosynthesis TG(8:0/19:0/i-17:0) (SMP37297); De Novo Triacylglycerol Biosynthesis TG(8:0/19:0/i-18:0) (SMP37298); De Novo Triacylglycerol Biosynthesis TG(8:0/19:0/i-19:0) (SMP37299); De Novo Triacylglycerol Biosynthesis TG(8:0/19:0/i-20:0) (SMP37300); De Novo Triacylglycerol Biosynthesis TG(8:0/19:0/i-21:0) (SMP37301); De Novo Triacylglycerol Biosynthesis TG(8:0/19:0/i-22:0) (SMP37302); De Novo Triacylglycerol Biosynthesis TG(8:0/19:0/i-24:0) (SMP37303); De Novo Triacylglycerol Biosynthesis TG(8:0/20:0/10:0) (SMP26863); De Novo Triacylglycerol Biosynthesis TG(8:0/20:0/12:0) (SMP26841); De Novo Triacylglycerol Biosynthesis TG(8:0/20:0/13:0) (SMP26845); De Novo Triacylglycerol Biosynthesis TG(8:0/20:0/14:0) (SMP26920); De Novo Triacylglycerol Biosynthesis TG(8:0/20:0/15:0) (SMP26906); De Novo Triacylglycerol Biosynthesis TG(8:0/20:0/16:0) (SMP26693); De Novo Triacylglycerol Biosynthesis TG(8:0/20:0/17:0) (SMP26657); De Novo Triacylglycerol Biosynthesis TG(8:0/20:0/18:0) (SMP26883); De Novo Triacylglycerol Biosynthesis TG(8:0/20:0/19:0) (SMP26784); De Novo Triacylglycerol Biosynthesis TG(8:0/20:0/20:0) (SMP26712); De Novo Triacylglycerol Biosynthesis TG(8:0/20:0/21:0) (SMP26731); De Novo Triacylglycerol Biosynthesis TG(8:0/20:0/22:0) (SMP26745); De Novo Triacylglycerol Biosynthesis TG(8:0/20:0/a-13:0) (SMP37304); De Novo Triacylglycerol Biosynthesis TG(8:0/20:0/a-15:0) (SMP37305); De Novo Triacylglycerol Biosynthesis TG(8:0/20:0/a-17:0) (SMP37306); De Novo Triacylglycerol Biosynthesis TG(8:0/20:0/a-21:0) (SMP37307); De Novo Triacylglycerol Biosynthesis TG(8:0/20:0/a-25:0) (SMP37308); De Novo Triacylglycerol Biosynthesis TG(8:0/20:0/i-12:0) (SMP37309); De Novo Triacylglycerol Biosynthesis TG(8:0/20:0/i-13:0) (SMP37310); De Novo Triacylglycerol Biosynthesis TG(8:0/20:0/i-14:0) (SMP37311); De Novo Triacylglycerol Biosynthesis TG(8:0/20:0/i-15:0) (SMP37312); De Novo Triacylglycerol Biosynthesis TG(8:0/20:0/i-16:0) (SMP37313); De Novo Triacylglycerol Biosynthesis TG(8:0/20:0/i-17:0) (SMP37314); De Novo Triacylglycerol Biosynthesis TG(8:0/20:0/i-18:0) (SMP37315); De Novo Triacylglycerol Biosynthesis TG(8:0/20:0/i-19:0) (SMP37316); De Novo Triacylglycerol Biosynthesis TG(8:0/20:0/i-20:0) (SMP37317); De Novo Triacylglycerol Biosynthesis TG(8:0/20:0/i-21:0) (SMP37318); De Novo Triacylglycerol Biosynthesis TG(8:0/20:0/i-22:0) (SMP37319); De Novo Triacylglycerol Biosynthesis TG(8:0/20:0/i-24:0) (SMP37320); De Novo Triacylglycerol Biosynthesis TG(8:0/21:0/10:0) (SMP26656); De Novo Triacylglycerol Biosynthesis TG(8:0/21:0/12:0) (SMP26814); De Novo Triacylglycerol Biosynthesis TG(8:0/21:0/13:0) (SMP26699); De Novo Triacylglycerol Biosynthesis TG(8:0/21:0/14:0) (SMP26704); De Novo Triacylglycerol Biosynthesis TG(8:0/21:0/15:0) (SMP26752); De Novo Triacylglycerol Biosynthesis TG(8:0/21:0/16:0) (SMP26854); De Novo Triacylglycerol Biosynthesis TG(8:0/21:0/17:0) (SMP26878); De Novo Triacylglycerol Biosynthesis TG(8:0/21:0/18:0) (SMP26729); De Novo Triacylglycerol Biosynthesis TG(8:0/21:0/19:0) (SMP26857); De Novo Triacylglycerol Biosynthesis TG(8:0/21:0/20:0) (SMP26643); De Novo Triacylglycerol Biosynthesis TG(8:0/21:0/21:0) (SMP26676); De Novo Triacylglycerol Biosynthesis TG(8:0/21:0/22:0) (SMP26928); De Novo Triacylglycerol Biosynthesis TG(8:0/21:0/a-13:0) (SMP37321); De Novo Triacylglycerol Biosynthesis TG(8:0/21:0/a-15:0) (SMP37322); De Novo Triacylglycerol Biosynthesis TG(8:0/21:0/a-17:0) (SMP37323); De Novo Triacylglycerol Biosynthesis TG(8:0/21:0/a-21:0) (SMP37324); De Novo Triacylglycerol Biosynthesis TG(8:0/21:0/a-25:0) (SMP37325); De Novo Triacylglycerol Biosynthesis TG(8:0/21:0/i-12:0) (SMP37326); De Novo Triacylglycerol Biosynthesis TG(8:0/21:0/i-13:0) (SMP37327); De Novo Triacylglycerol Biosynthesis TG(8:0/21:0/i-14:0) (SMP37328); De Novo Triacylglycerol Biosynthesis TG(8:0/21:0/i-15:0) (SMP37329); De Novo Triacylglycerol Biosynthesis TG(8:0/21:0/i-16:0) (SMP37330); De Novo Triacylglycerol Biosynthesis TG(8:0/21:0/i-17:0) (SMP37331); De Novo Triacylglycerol Biosynthesis TG(8:0/21:0/i-18:0) (SMP37332); De Novo Triacylglycerol Biosynthesis TG(8:0/21:0/i-19:0) (SMP37333); De Novo Triacylglycerol Biosynthesis TG(8:0/21:0/i-20:0) (SMP37334); De Novo Triacylglycerol Biosynthesis TG(8:0/21:0/i-21:0) (SMP37335); De Novo Triacylglycerol Biosynthesis TG(8:0/21:0/i-22:0) (SMP37336); De Novo Triacylglycerol Biosynthesis TG(8:0/21:0/i-24:0) (SMP37337); De Novo Triacylglycerol Biosynthesis TG(8:0/22:0/10:0) (SMP26677); De Novo Triacylglycerol Biosynthesis TG(8:0/22:0/12:0) (SMP26791); De Novo Triacylglycerol Biosynthesis TG(8:0/22:0/13:0) (SMP26828); De Novo Triacylglycerol Biosynthesis TG(8:0/22:0/14:0) (SMP26932); De Novo Triacylglycerol Biosynthesis TG(8:0/22:0/15:0) (SMP26785); De Novo Triacylglycerol Biosynthesis TG(8:0/22:0/16:0) (SMP26872); De Novo Triacylglycerol Biosynthesis TG(8:0/22:0/17:0) (SMP26842); De Novo Triacylglycerol Biosynthesis TG(8:0/22:0/18:0) (SMP26675); De Novo Triacylglycerol Biosynthesis TG(8:0/22:0/19:0) (SMP26696); De Novo Triacylglycerol Biosynthesis TG(8:0/22:0/20:0) (SMP26780); De Novo Triacylglycerol Biosynthesis TG(8:0/22:0/21:0) (SMP26682); De Novo Triacylglycerol Biosynthesis TG(8:0/22:0/22:0) (SMP26687); De Novo Triacylglycerol Biosynthesis TG(8:0/22:0/a-13:0) (SMP37338); De Novo Triacylglycerol Biosynthesis TG(8:0/22:0/a-15:0) (SMP37339); De Novo Triacylglycerol Biosynthesis TG(8:0/22:0/a-17:0) (SMP37340); De Novo Triacylglycerol Biosynthesis TG(8:0/22:0/a-21:0) (SMP37341); De Novo Triacylglycerol Biosynthesis TG(8:0/22:0/a-25:0) (SMP37342); De Novo Triacylglycerol Biosynthesis TG(8:0/22:0/i-12:0) (SMP37343); De Novo Triacylglycerol Biosynthesis TG(8:0/22:0/i-13:0) (SMP37344); De Novo Triacylglycerol Biosynthesis TG(8:0/22:0/i-14:0) (SMP37345); De Novo Triacylglycerol Biosynthesis TG(8:0/22:0/i-15:0) (SMP37346); De Novo Triacylglycerol Biosynthesis TG(8:0/22:0/i-16:0) (SMP37347); De Novo Triacylglycerol Biosynthesis TG(8:0/22:0/i-17:0) (SMP37348); De Novo Triacylglycerol Biosynthesis TG(8:0/22:0/i-18:0) (SMP37349); De Novo Triacylglycerol Biosynthesis TG(8:0/22:0/i-19:0) (SMP37350); De Novo Triacylglycerol Biosynthesis TG(8:0/22:0/i-20:0) (SMP37351); De Novo Triacylglycerol Biosynthesis TG(8:0/22:0/i-21:0) (SMP37352); De Novo Triacylglycerol Biosynthesis TG(8:0/22:0/i-22:0) (SMP37353); De Novo Triacylglycerol Biosynthesis TG(8:0/22:0/i-24:0) (SMP37354); De Novo Triacylglycerol Biosynthesis TG(8:0/8:0/10:0) (SMP26837); De Novo Triacylglycerol Biosynthesis TG(8:0/8:0/12:0) (SMP26800); De Novo Triacylglycerol Biosynthesis TG(8:0/8:0/13:0) (SMP26914); De Novo Triacylglycerol Biosynthesis TG(8:0/8:0/14:0) (SMP26817); De Novo Triacylglycerol Biosynthesis TG(8:0/8:0/15:0) (SMP26660); De Novo Triacylglycerol Biosynthesis TG(8:0/8:0/16:0) (SMP26744); De Novo Triacylglycerol Biosynthesis TG(8:0/8:0/17:0) (SMP26856); De Novo Triacylglycerol Biosynthesis TG(8:0/8:0/18:0) (SMP26903); De Novo Triacylglycerol Biosynthesis TG(8:0/8:0/19:0) (SMP26901); De Novo Triacylglycerol Biosynthesis TG(8:0/8:0/20:0) (SMP26939); De Novo Triacylglycerol Biosynthesis TG(8:0/8:0/21:0) (SMP26886); De Novo Triacylglycerol Biosynthesis TG(8:0/8:0/22:0) (SMP26642); De Novo Triacylglycerol Biosynthesis TG(8:0/8:0/8:0) (SMP16176); De Novo Triacylglycerol Biosynthesis TG(8:0/8:0/a-13:0) (SMP37355); De Novo Triacylglycerol Biosynthesis TG(8:0/8:0/a-15:0) (SMP37356); De Novo Triacylglycerol Biosynthesis TG(8:0/8:0/a-17:0) (SMP37357); De Novo Triacylglycerol Biosynthesis TG(8:0/8:0/a-21:0) (SMP37358); De Novo Triacylglycerol Biosynthesis TG(8:0/8:0/a-25:0) (SMP37359); De Novo Triacylglycerol Biosynthesis TG(8:0/8:0/i-12:0) (SMP37360); De Novo Triacylglycerol Biosynthesis TG(8:0/8:0/i-13:0) (SMP37361); De Novo Triacylglycerol Biosynthesis TG(8:0/8:0/i-14:0) (SMP37362); De Novo Triacylglycerol Biosynthesis TG(8:0/8:0/i-15:0) (SMP37363); De Novo Triacylglycerol Biosynthesis TG(8:0/8:0/i-16:0) (SMP37364); De Novo Triacylglycerol Biosynthesis TG(8:0/8:0/i-17:0) (SMP37365); De Novo Triacylglycerol Biosynthesis TG(8:0/8:0/i-18:0) (SMP37366); De Novo Triacylglycerol Biosynthesis TG(8:0/8:0/i-19:0) (SMP37367); De Novo Triacylglycerol Biosynthesis TG(8:0/8:0/i-20:0) (SMP37368); De Novo Triacylglycerol Biosynthesis TG(8:0/8:0/i-21:0) (SMP37369); De Novo Triacylglycerol Biosynthesis TG(8:0/8:0/i-22:0) (SMP37370); De Novo Triacylglycerol Biosynthesis TG(8:0/8:0/i-24:0) (SMP37371); De Novo Triacylglycerol Biosynthesis TG(8:0/a-13:0/10:0) (SMP37372); De Novo Triacylglycerol Biosynthesis TG(8:0/a-13:0/12:0) (SMP37373); De Novo Triacylglycerol Biosynthesis TG(8:0/a-13:0/13:0) (SMP37374); De Novo Triacylglycerol Biosynthesis TG(8:0/a-13:0/14:0) (SMP37375); De Novo Triacylglycerol Biosynthesis TG(8:0/a-13:0/15:0) (SMP37376); De Novo Triacylglycerol Biosynthesis TG(8:0/a-13:0/16:0) (SMP37377); De Novo Triacylglycerol Biosynthesis TG(8:0/a-13:0/17:0) (SMP37378); De Novo Triacylglycerol Biosynthesis TG(8:0/a-13:0/18:0) (SMP37379); De Novo Triacylglycerol Biosynthesis TG(8:0/a-13:0/19:0) (SMP37380); De Novo Triacylglycerol Biosynthesis TG(8:0/a-13:0/20:0) (SMP37381); De Novo Triacylglycerol Biosynthesis TG(8:0/a-13:0/21:0) (SMP37382); De Novo Triacylglycerol Biosynthesis TG(8:0/a-13:0/22:0) (SMP37383); De Novo Triacylglycerol Biosynthesis TG(8:0/a-13:0/a-13:0) (SMP37384); De Novo Triacylglycerol Biosynthesis TG(8:0/a-13:0/a-15:0) (SMP37385); De Novo Triacylglycerol Biosynthesis TG(8:0/a-13:0/a-17:0) (SMP37386); De Novo Triacylglycerol Biosynthesis TG(8:0/a-13:0/a-21:0) (SMP37387); De Novo Triacylglycerol Biosynthesis TG(8:0/a-13:0/a-25:0) (SMP37388); De Novo Triacylglycerol Biosynthesis TG(8:0/a-13:0/i-12:0) (SMP37389); De Novo Triacylglycerol Biosynthesis TG(8:0/a-13:0/i-13:0) (SMP37390); De Novo Triacylglycerol Biosynthesis TG(8:0/a-13:0/i-14:0) (SMP37391); De Novo Triacylglycerol Biosynthesis TG(8:0/a-13:0/i-15:0) (SMP37392); De Novo Triacylglycerol Biosynthesis TG(8:0/a-13:0/i-16:0) (SMP37393); De Novo Triacylglycerol Biosynthesis TG(8:0/a-13:0/i-17:0) (SMP37394); De Novo Triacylglycerol Biosynthesis TG(8:0/a-13:0/i-18:0) (SMP37395); De Novo Triacylglycerol Biosynthesis TG(8:0/a-13:0/i-19:0) (SMP37396); De Novo Triacylglycerol Biosynthesis TG(8:0/a-13:0/i-20:0) (SMP37397); De Novo Triacylglycerol Biosynthesis TG(8:0/a-13:0/i-21:0) (SMP37398); De Novo Triacylglycerol Biosynthesis TG(8:0/a-13:0/i-22:0) (SMP37399); De Novo Triacylglycerol Biosynthesis TG(8:0/a-13:0/i-24:0) (SMP37400); De Novo Triacylglycerol Biosynthesis TG(8:0/a-15:0/10:0) (SMP37401); De Novo Triacylglycerol Biosynthesis TG(8:0/a-15:0/12:0) (SMP37402); De Novo Triacylglycerol Biosynthesis TG(8:0/a-15:0/13:0) (SMP37403); De Novo Triacylglycerol Biosynthesis TG(8:0/a-15:0/14:0) (SMP37404); De Novo Triacylglycerol Biosynthesis TG(8:0/a-15:0/15:0) (SMP37405); De Novo Triacylglycerol Biosynthesis TG(8:0/a-15:0/16:0) (SMP37406); De Novo Triacylglycerol Biosynthesis TG(8:0/a-15:0/17:0) (SMP37407); De Novo Triacylglycerol Biosynthesis TG(8:0/a-15:0/18:0) (SMP37408); De Novo Triacylglycerol Biosynthesis TG(8:0/a-15:0/19:0) (SMP37409); De Novo Triacylglycerol Biosynthesis TG(8:0/a-15:0/20:0) (SMP37410); De Novo Triacylglycerol Biosynthesis TG(8:0/a-15:0/21:0) (SMP37411); De Novo Triacylglycerol Biosynthesis TG(8:0/a-15:0/22:0) (SMP37412); De Novo Triacylglycerol Biosynthesis TG(8:0/a-15:0/a-13:0) (SMP37413); De Novo Triacylglycerol Biosynthesis TG(8:0/a-15:0/a-15:0) (SMP37414); De Novo Triacylglycerol Biosynthesis TG(8:0/a-15:0/a-17:0) (SMP37415); De Novo Triacylglycerol Biosynthesis TG(8:0/a-15:0/a-21:0) (SMP37416); De Novo Triacylglycerol Biosynthesis TG(8:0/a-15:0/a-25:0) (SMP37417); De Novo Triacylglycerol Biosynthesis TG(8:0/a-15:0/i-12:0) (SMP37418); De Novo Triacylglycerol Biosynthesis TG(8:0/a-15:0/i-13:0) (SMP37419); De Novo Triacylglycerol Biosynthesis TG(8:0/a-15:0/i-14:0) (SMP37420); De Novo Triacylglycerol Biosynthesis TG(8:0/a-15:0/i-15:0) (SMP37421); De Novo Triacylglycerol Biosynthesis TG(8:0/a-15:0/i-16:0) (SMP37422); De Novo Triacylglycerol Biosynthesis TG(8:0/a-15:0/i-17:0) (SMP37423); De Novo Triacylglycerol Biosynthesis TG(8:0/a-15:0/i-18:0) (SMP37424); De Novo Triacylglycerol Biosynthesis TG(8:0/a-15:0/i-19:0) (SMP37425); De Novo Triacylglycerol Biosynthesis TG(8:0/a-15:0/i-20:0) (SMP37426); De Novo Triacylglycerol Biosynthesis TG(8:0/a-15:0/i-21:0) (SMP37427); De Novo Triacylglycerol Biosynthesis TG(8:0/a-15:0/i-22:0) (SMP37428); De Novo Triacylglycerol Biosynthesis TG(8:0/a-15:0/i-24:0) (SMP37429); De Novo Triacylglycerol Biosynthesis TG(8:0/a-17:0/10:0) (SMP37430); De Novo Triacylglycerol Biosynthesis TG(8:0/a-17:0/12:0) (SMP37431); De Novo Triacylglycerol Biosynthesis TG(8:0/a-17:0/13:0) (SMP37432); De Novo Triacylglycerol Biosynthesis TG(8:0/a-17:0/14:0) (SMP37433); De Novo Triacylglycerol Biosynthesis TG(8:0/a-17:0/15:0) (SMP37434); De Novo Triacylglycerol Biosynthesis TG(8:0/a-17:0/16:0) (SMP37435); De Novo Triacylglycerol Biosynthesis TG(8:0/a-17:0/17:0) (SMP37436); De Novo Triacylglycerol Biosynthesis TG(8:0/a-17:0/18:0) (SMP37437); De Novo Triacylglycerol Biosynthesis TG(8:0/a-17:0/19:0) (SMP37438); De Novo Triacylglycerol Biosynthesis TG(8:0/a-17:0/20:0) (SMP37439); De Novo Triacylglycerol Biosynthesis TG(8:0/a-17:0/21:0) (SMP37440); De Novo Triacylglycerol Biosynthesis TG(8:0/a-17:0/22:0) (SMP37441); De Novo Triacylglycerol Biosynthesis TG(8:0/a-17:0/a-13:0) (SMP37442); De Novo Triacylglycerol Biosynthesis TG(8:0/a-17:0/a-15:0) (SMP37443); De Novo Triacylglycerol Biosynthesis TG(8:0/a-17:0/a-17:0) (SMP37444); De Novo Triacylglycerol Biosynthesis TG(8:0/a-17:0/a-21:0) (SMP37445); De Novo Triacylglycerol Biosynthesis TG(8:0/a-17:0/a-25:0) (SMP37446); De Novo Triacylglycerol Biosynthesis TG(8:0/a-17:0/i-12:0) (SMP37447); De Novo Triacylglycerol Biosynthesis TG(8:0/a-17:0/i-13:0) (SMP37448); De Novo Triacylglycerol Biosynthesis TG(8:0/a-17:0/i-14:0) (SMP37449); De Novo Triacylglycerol Biosynthesis TG(8:0/a-17:0/i-15:0) (SMP37450); De Novo Triacylglycerol Biosynthesis TG(8:0/a-17:0/i-16:0) (SMP37451); De Novo Triacylglycerol Biosynthesis TG(8:0/a-17:0/i-17:0) (SMP37452); De Novo Triacylglycerol Biosynthesis TG(8:0/a-17:0/i-18:0) (SMP37453); De Novo Triacylglycerol Biosynthesis TG(8:0/a-17:0/i-19:0) (SMP37454); De Novo Triacylglycerol Biosynthesis TG(8:0/a-17:0/i-20:0) (SMP37455); De Novo Triacylglycerol Biosynthesis TG(8:0/a-17:0/i-21:0) (SMP37456); De Novo Triacylglycerol Biosynthesis TG(8:0/a-17:0/i-22:0) (SMP37457); De Novo Triacylglycerol Biosynthesis TG(8:0/a-17:0/i-24:0) (SMP37458); De Novo Triacylglycerol Biosynthesis TG(8:0/a-21:0/10:0) (SMP37459); De Novo Triacylglycerol Biosynthesis TG(8:0/a-21:0/12:0) (SMP37460); De Novo Triacylglycerol Biosynthesis TG(8:0/a-21:0/13:0) (SMP37461); De Novo Triacylglycerol Biosynthesis TG(8:0/a-21:0/14:0) (SMP37462); De Novo Triacylglycerol Biosynthesis TG(8:0/a-21:0/15:0) (SMP37463); De Novo Triacylglycerol Biosynthesis TG(8:0/a-21:0/16:0) (SMP37464); De Novo Triacylglycerol Biosynthesis TG(8:0/a-21:0/17:0) (SMP37465); De Novo Triacylglycerol Biosynthesis TG(8:0/a-21:0/18:0) (SMP37466); De Novo Triacylglycerol Biosynthesis TG(8:0/a-21:0/19:0) (SMP37467); De Novo Triacylglycerol Biosynthesis TG(8:0/a-21:0/20:0) (SMP37468); De Novo Triacylglycerol Biosynthesis TG(8:0/a-21:0/21:0) (SMP37469); De Novo Triacylglycerol Biosynthesis TG(8:0/a-21:0/22:0) (SMP37470); De Novo Triacylglycerol Biosynthesis TG(8:0/a-21:0/a-13:0) (SMP37471); De Novo Triacylglycerol Biosynthesis TG(8:0/a-21:0/a-15:0) (SMP37472); De Novo Triacylglycerol Biosynthesis TG(8:0/a-21:0/a-17:0) (SMP37473); De Novo Triacylglycerol Biosynthesis TG(8:0/a-21:0/a-21:0) (SMP37474); De Novo Triacylglycerol Biosynthesis TG(8:0/a-21:0/a-25:0) (SMP37475); De Novo Triacylglycerol Biosynthesis TG(8:0/a-21:0/i-12:0) (SMP37476); De Novo Triacylglycerol Biosynthesis TG(8:0/a-21:0/i-13:0) (SMP37477); De Novo Triacylglycerol Biosynthesis TG(8:0/a-21:0/i-14:0) (SMP37478); De Novo Triacylglycerol Biosynthesis TG(8:0/a-21:0/i-15:0) (SMP37479); De Novo Triacylglycerol Biosynthesis TG(8:0/a-21:0/i-16:0) (SMP37480); De Novo Triacylglycerol Biosynthesis TG(8:0/a-21:0/i-17:0) (SMP37481); De Novo Triacylglycerol Biosynthesis TG(8:0/a-21:0/i-18:0) (SMP37482); De Novo Triacylglycerol Biosynthesis TG(8:0/a-21:0/i-19:0) (SMP37483); De Novo Triacylglycerol Biosynthesis TG(8:0/a-21:0/i-20:0) (SMP37484); De Novo Triacylglycerol Biosynthesis TG(8:0/a-21:0/i-21:0) (SMP37485); De Novo Triacylglycerol Biosynthesis TG(8:0/a-21:0/i-22:0) (SMP37486); De Novo Triacylglycerol Biosynthesis TG(8:0/a-21:0/i-24:0) (SMP37487); De Novo Triacylglycerol Biosynthesis TG(8:0/a-25:0/10:0) (SMP37488); De Novo Triacylglycerol Biosynthesis TG(8:0/a-25:0/12:0) (SMP37489); De Novo Triacylglycerol Biosynthesis TG(8:0/a-25:0/13:0) (SMP37490); De Novo Triacylglycerol Biosynthesis TG(8:0/a-25:0/14:0) (SMP37491); De Novo Triacylglycerol Biosynthesis TG(8:0/a-25:0/15:0) (SMP37492); De Novo Triacylglycerol Biosynthesis TG(8:0/a-25:0/16:0) (SMP37493); De Novo Triacylglycerol Biosynthesis TG(8:0/a-25:0/17:0) (SMP37494); De Novo Triacylglycerol Biosynthesis TG(8:0/a-25:0/18:0) (SMP37495); De Novo Triacylglycerol Biosynthesis TG(8:0/a-25:0/19:0) (SMP37496); De Novo Triacylglycerol Biosynthesis TG(8:0/a-25:0/20:0) (SMP37497); De Novo Triacylglycerol Biosynthesis TG(8:0/a-25:0/21:0) (SMP37498); De Novo Triacylglycerol Biosynthesis TG(8:0/a-25:0/22:0) (SMP37499); De Novo Triacylglycerol Biosynthesis TG(8:0/a-25:0/a-13:0) (SMP37500); De Novo Triacylglycerol Biosynthesis TG(8:0/a-25:0/a-15:0) (SMP37501); De Novo Triacylglycerol Biosynthesis TG(8:0/a-25:0/a-17:0) (SMP37502); De Novo Triacylglycerol Biosynthesis TG(8:0/a-25:0/a-21:0) (SMP37503); De Novo Triacylglycerol Biosynthesis TG(8:0/a-25:0/a-25:0) (SMP37504); De Novo Triacylglycerol Biosynthesis TG(8:0/a-25:0/i-12:0) (SMP37505); De Novo Triacylglycerol Biosynthesis TG(8:0/a-25:0/i-13:0) (SMP37506); De Novo Triacylglycerol Biosynthesis TG(8:0/a-25:0/i-14:0) (SMP37507); De Novo Triacylglycerol Biosynthesis TG(8:0/a-25:0/i-15:0) (SMP37508); De Novo Triacylglycerol Biosynthesis TG(8:0/a-25:0/i-16:0) (SMP37509); De Novo Triacylglycerol Biosynthesis TG(8:0/a-25:0/i-17:0) (SMP37510); De Novo Triacylglycerol Biosynthesis TG(8:0/a-25:0/i-18:0) (SMP37511); De Novo Triacylglycerol Biosynthesis TG(8:0/a-25:0/i-19:0) (SMP37512); De Novo Triacylglycerol Biosynthesis TG(8:0/a-25:0/i-20:0) (SMP37513); De Novo Triacylglycerol Biosynthesis TG(8:0/a-25:0/i-21:0) (SMP37514); De Novo Triacylglycerol Biosynthesis TG(8:0/a-25:0/i-22:0) (SMP37515); De Novo Triacylglycerol Biosynthesis TG(8:0/a-25:0/i-24:0) (SMP37516); De Novo Triacylglycerol Biosynthesis TG(8:0/i-12:0/10:0) (SMP37517); De Novo Triacylglycerol Biosynthesis TG(8:0/i-12:0/12:0) (SMP37518); De Novo Triacylglycerol Biosynthesis TG(8:0/i-12:0/13:0) (SMP37519); De Novo Triacylglycerol Biosynthesis TG(8:0/i-12:0/14:0) (SMP37520); De Novo Triacylglycerol Biosynthesis TG(8:0/i-12:0/15:0) (SMP37521); De Novo Triacylglycerol Biosynthesis TG(8:0/i-12:0/16:0) (SMP37522); De Novo Triacylglycerol Biosynthesis TG(8:0/i-12:0/17:0) (SMP37523); De Novo Triacylglycerol Biosynthesis TG(8:0/i-12:0/18:0) (SMP37524); De Novo Triacylglycerol Biosynthesis TG(8:0/i-12:0/19:0) (SMP37525); De Novo Triacylglycerol Biosynthesis TG(8:0/i-12:0/20:0) (SMP37526); De Novo Triacylglycerol Biosynthesis TG(8:0/i-12:0/21:0) (SMP37527); De Novo Triacylglycerol Biosynthesis TG(8:0/i-12:0/22:0) (SMP37528); De Novo Triacylglycerol Biosynthesis TG(8:0/i-12:0/a-13:0) (SMP37529); De Novo Triacylglycerol Biosynthesis TG(8:0/i-12:0/a-15:0) (SMP37530); De Novo Triacylglycerol Biosynthesis TG(8:0/i-12:0/a-17:0) (SMP37531); De Novo Triacylglycerol Biosynthesis TG(8:0/i-12:0/a-21:0) (SMP37532); De Novo Triacylglycerol Biosynthesis TG(8:0/i-12:0/a-25:0) (SMP37533); De Novo Triacylglycerol Biosynthesis TG(8:0/i-12:0/i-12:0) (SMP37534); De Novo Triacylglycerol Biosynthesis TG(8:0/i-12:0/i-13:0) (SMP37535); De Novo Triacylglycerol Biosynthesis TG(8:0/i-12:0/i-14:0) (SMP37536); De Novo Triacylglycerol Biosynthesis TG(8:0/i-12:0/i-15:0) (SMP37537); De Novo Triacylglycerol Biosynthesis TG(8:0/i-12:0/i-16:0) (SMP37538); De Novo Triacylglycerol Biosynthesis TG(8:0/i-12:0/i-17:0) (SMP37539); De Novo Triacylglycerol Biosynthesis TG(8:0/i-12:0/i-18:0) (SMP37540); De Novo Triacylglycerol Biosynthesis TG(8:0/i-12:0/i-19:0) (SMP37541); De Novo Triacylglycerol Biosynthesis TG(8:0/i-12:0/i-20:0) (SMP37542); De Novo Triacylglycerol Biosynthesis TG(8:0/i-12:0/i-21:0) (SMP37543); De Novo Triacylglycerol Biosynthesis TG(8:0/i-12:0/i-22:0) (SMP37544); De Novo Triacylglycerol Biosynthesis TG(8:0/i-12:0/i-24:0) (SMP37545); De Novo Triacylglycerol Biosynthesis TG(8:0/i-13:0/10:0) (SMP37546); De Novo Triacylglycerol Biosynthesis TG(8:0/i-13:0/12:0) (SMP37547); De Novo Triacylglycerol Biosynthesis TG(8:0/i-13:0/13:0) (SMP37548); De Novo Triacylglycerol Biosynthesis TG(8:0/i-13:0/14:0) (SMP37549); De Novo Triacylglycerol Biosynthesis TG(8:0/i-13:0/15:0) (SMP37550); De Novo Triacylglycerol Biosynthesis TG(8:0/i-13:0/16:0) (SMP37551); De Novo Triacylglycerol Biosynthesis TG(8:0/i-13:0/17:0) (SMP37552); De Novo Triacylglycerol Biosynthesis TG(8:0/i-13:0/18:0) (SMP37553); De Novo Triacylglycerol Biosynthesis TG(8:0/i-13:0/19:0) (SMP37554); De Novo Triacylglycerol Biosynthesis TG(8:0/i-13:0/20:0) (SMP37555); De Novo Triacylglycerol Biosynthesis TG(8:0/i-13:0/21:0) (SMP37556); De Novo Triacylglycerol Biosynthesis TG(8:0/i-13:0/22:0) (SMP37557); De Novo Triacylglycerol Biosynthesis TG(8:0/i-13:0/a-13:0) (SMP37558); De Novo Triacylglycerol Biosynthesis TG(8:0/i-13:0/a-15:0) (SMP37559); De Novo Triacylglycerol Biosynthesis TG(8:0/i-13:0/a-17:0) (SMP37560); De Novo Triacylglycerol Biosynthesis TG(8:0/i-13:0/a-21:0) (SMP37561); De Novo Triacylglycerol Biosynthesis TG(8:0/i-13:0/a-25:0) (SMP37562); De Novo Triacylglycerol Biosynthesis TG(8:0/i-13:0/i-12:0) (SMP37563); De Novo Triacylglycerol Biosynthesis TG(8:0/i-13:0/i-13:0) (SMP37564)

Protein: Glycerol-3-phosphate acyltransferase 1, mitochondrial (gene GPAM, UniProt Q9HCL2, HMDBP00838, locus 10q25.2); also called GPAT-1 (part 144 of 163)